One subsystem of HS (PaulineGHG/aucomana), a genome-scale metabolic model of an organism or community that the file does not name: 4 reactions and 7 genes.

1. nucleoside diphosphate kinase
   GDP + ATP => ADP + GTP  (cytosol)
   Genes: CP000802_1_2656

2. inosine-5'-monophosphate dehydrogenase
   NAD+ + IMP + H2O <=> XMP + NADH + H+  (cytosol)
   Genes: (CP000802_1_3392) or (CP000802_1_0704) or (CP000802_1_2835) or (CP000802_1_2645)

3. GMP synthase (glutamine-hydrolyzing)
   L-glutamine + XMP + H2O + ATP => 2 H+ + L-glutamate + GMP + diphosphate + AMP  (cytosol)
   Genes: CP000802_1_2644

4. guanylate kinase
   ATP + GMP <=> ADP + GDP  (cytosol)
   Genes: CP000802_1_3860

Subsystem: guanosine ribonucleotides de novo biosynthesis